Selenoamino acid metabolism in an organism or community that the file does not name
Subsystem of SRR9205809.asm1 (Gibbons-Lab/2021_microbiome_course_data), a genome-scale metabolic model of an organism or community that the file does not name. It holds 4 reactions and 3 genes.
The model file names no subsystems; reactions are grouped by the subsystem or pathway that their identifiers have in BiGG, VMH, KEGG or MetaCyc, so a group may be only a fragment of its pathway.

reaction | equation | compartment | EC | gene rule | PMID
SEAHCYSHYD: Se-Adenosylselenohomocysteine hydrolase | H2O + Se-Adenosylselenohomocysteine → Adenosine + Selenohomocysteine | cytosol | 3.3.1.1 | k141_66_53 | -
SEAHCYSHYD_1: Se-Adenosylselenohomocysteine hydrolase | H2O + Se-Adenosylselenohomocysteine ⇌ Adenosine + Selenohomocysteine | cytosol | 3.3.1.1 | k141_66_53 | -
ACSERL: O3-Acetyl-L-serine acetate-lyase (adding hydrogen sulfide), cytosol | O-Acetyl-L-serine + Selenide → Acetate + Selenocysteine | cytosol | 2.5.1.47 | k141_49_103 | -
SELCYSLY3: Selenocysteine lyase (nadph) | Nicotinamide adenine dinucleotide phosphate - reduced + Selenocysteine → L-Alanine + Nicotinamide adenine dinucleotide phosphate + Selenide | cytosol | - | k141_5_40 | -

Genes: k141_49_103, k141_66_53, k141_5_40